112904.0 (lanl/friendlyNets), a genome-scale metabolic model of Enterococcus villorum: subsystems with one or two reactions
The model file names no subsystems; reactions are grouped by the subsystem or pathway that their identifiers have in BiGG, VMH, KEGG or MetaCyc, so a group may be only a fragment of its pathway.

S-adenosyl-L-methionine cycle I
- S-Ribosylhomocysteine => Homocysteine + 4-5-dihydroxy-2-3-pentanedione in the cytosol. S-ribosylhomocysteine lyase (EC 4.4.1.21), encoded by WP_010751914.1.

(aminomethyl)phosphonate degradation
- H2O + PPi => 2 Phosphate + H+ in the cytosol. diphosphate phosphohydrolase (EC 3.6.1.1), encoded by WP_081184648.1.

Taurine and hypotaurine metabolism
- ATP + Acetate <=> Acetylphosphate + ADP in the cytosol. ATP:acetate phosphotransferase (EC 2.7.2.1, 2.7.2.15), encoded by WP_081185026.1.
- Phosphate + Acetyl-CoA <=> CoA + Acetylphosphate in the cytosol. acetyl-CoA:phosphate acetyltransferase (EC 2.3.1.8), encoded by WP_010751568.1.

Inositol phosphate metabolism
- Inositol 1-phosphate + H2O => L-Inositol + Phosphate in the cytosol. 1D-myo-Inositol 1-phosphate phosphohydrolase (EC 3.1.3.25), encoded by WP_081181277.1.
- Inositol 4-phosphate + H2O => Phosphate + L-Inositol in the cytosol. 1D-myo-Inositol 4-phosphate phosphohydrolase (EC 3.1.3.25), encoded by WP_081181277.1.

Citrate cycle (TCA cycle)
- ATP + Pyruvate + H2CO3 => Oxaloacetate + ADP + Phosphate + H+ in the cytosol. Pyruvate:carbon-dioxide ligase (ADP-forming) (EC 6.4.1.1), encoded by WP_081181285.1.

Phenylalanine metabolism
- Acetaldehyde + NAD + CoA <=> NADH + Acetyl-CoA + H+ in the cytosol. acetaldehyde:NAD+ oxidoreductase (CoA-acetylating) (EC 1.2.1.10), encoded by WP_081183549.1 or WP_081184189.1 or WP_081183615.1 or WP_081183549.1 or WP_081183615.1.
- 2-Oxoglutarate + L-Phenylalanine <=> L-Glutamate + Phenylpyruvate in the cytosol. L-Phenylalanine:2-oxoglutarate aminotransferase (EC 2.6.1.1, 2.6.1.5, 2.6.1.57), encoded by WP_081181251.1 or WP_081184675.1 or WP_081183199.1 or WP_081183028.1 or WP_081184589.1.

L-lysine biosynthesis I
- L-Aspartate4-semialdehyde + Pyruvate => Dihydrodipicolinate + 2 H2O + H+ in the cytosol. L-Aspartate-4-semialdehyde hydro-lyase (adding pyruvate and cyclizing) (EC 4.2.1.52), encoded by WP_010751907.1.

glycerol degradation I
- Glycerol [cytosol] <=> Glycerol [extracellular space]. glycerol transport in/out via diffusion reversible, encoded by WP_081184233.1 or WP_010750748.1.

Carbon fixation in photosynthetic organisms
- Sedoheptulose 1,7-bisphosphate <=> D-Erythrose4-phosphate + Glycerone-phosphate in the cytosol. Sedoheptulose 1,7-bisphosphate D-glyceraldehyde-3-phosphate-lyase (EC 4.1.2.-, 4.1.2.13), encoded by WP_081204986.1.
- D-fructose-6-phosphate + Glyceraldehyde3-phosphate <=> D-Xylulose5-phosphate + D-Erythrose4-phosphate in the cytosol. D-Fructose 6-phosphate:D-glyceraldehyde-3-phosphate glycolaldehyde transferase (EC 2.2.1.1), encoded by WP_081184365.1 or WP_081181389.1 or WP_081184367.1.

Synthesis and degradation of ketone bodies
- Acetoacetyl-CoA + H2O + Acetyl-CoA => HMG-CoA + CoA + H+ in the cytosol. acetyl-CoA:acetoacetyl-CoA C-acetyltransferase (thioester-hydrolysing, carboxymethyl-forming) (EC 2.3.3.10, 4.1.3.5), encoded by WP_081184912.1.
- Succinate + Acetoacetyl-CoA => Succinyl-CoA + Acetoacetate in the cytosol. succinyl-CoA:acetoacetate CoA-transferase (EC 2.8.3.5), no gene assigned.

1,3-propanediol biosynthesis (engineered)
- D-Glucose [extracellular space] + H+ [extracellular space] <=> D-Glucose [cytosol] + H+ [cytosol]. D-glucose transport in via proton symport, encoded by WP_081182992.1.

Carbon fixation pathways in prokaryotes
- Acrylyl-CoA + NADPH <=> Propionyl-CoA + NADP in the cytosol. propanoyl-CoA:NADP+ 2-oxidoreductase (EC 1.3.1.-, 1.3.1.84), encoded by WP_081182482.1.

Lipoic acid metabolism
- Lipoate + ATP => Lipoyl-AMP + PPi in the cytosol. ATP:lipoate adenylyltransferase (EC 2.7.7.63), encoded by WP_081182421.1 or WP_081184663.1.
- (R)-Lipoic acid + ATP => PPi + Lipoyl-AMP in the cytosol. ATP:lipoate adenylyltransferase (EC 2.7.7.63), encoded by WP_081182421.1 or WP_081184663.1.

superoxide radicals degradation
- O2 + H2O2 => 2 O2- + 2 H+ in the cytosol. Superoxide:superoxide oxidoreductase (EC 1.15.1.1), encoded by WP_081182215.1.

Nitrogen metabolism
- H+ + H2CO3 <=> H2O + CO2 in the cytosol. carbonate hydro-lyase (carbon-dioxide-forming) (EC 4.2.1.1), encoded by WP_081181470.1.
- Carbamate + 2 H+ => CO2 + NH3 in the cytosol. carbamate hydro-lyase (EC 3.5.1.110, 4.2.1.104), no gene assigned.

Aminoacyl-tRNA biosynthesis
- tRNA(Pro) + ATP + L-Proline => L-Prolyl-tRNA(Pro) + PPi + AMP + 2 H+ in the cytosol. L-Proline:tRNA(Pro) ligase (AMP-forming) (EC 6.1.1.15), encoded by WP_081183822.1.

Vitamin B6 metabolism
- Pyridoxal phosphate + H2O => Pyridoxal + Phosphate in the cytosol. pyridoxal-5'-phosphate phosphohydrolase (EC 3.1.3.74), encoded by WP_081181686.1.

rubber biosynthesis
- Farnesyldiphosphate + Isopentenyldiphosphate => trans,trans,cis-Geranylgeranyl diphosphate + PPi + H+ in the cytosol. Farnesyl diphosphate:Isopentenyl diphosphate farnesyl cistransferase (EC 2.5.1.-), encoded by WP_081183826.1.

glycerol degradation V
- Glycerone + Phosphoenolpyruvate <=> Pyruvate + Glycerone-phosphate in the cytosol. Phosphoenolpyruvate:glycerone phosphotransferase (EC 2.7.1.121), encoded by WP_081183516.1 or WP_081183517.1 or WP_081183517.1 or WP_081183514.1 or WP_010719685.1.

heterolactic fermentation
- 6-Phospho-D-gluconate + NAD => NADH + CO2 + D-Ribulose5-phosphate in the cytosol. rxn11040 (EC 1.1.1.343, 1.1.1.44), encoded by WP_081182076.1.

ATP biosynthesis
- ADP [cytosol] + Phosphate [cytosol] + 4 H+ [extracellular space] <=> H2O [cytosol] + ATP [cytosol] + 3 H+ [cytosol]. F(1)-ATPase (EC 3.6.3.14, 7.1.2.2), encoded by WP_010718599.1 or (WP_081183698.1 and WP_081183701.1 and WP_010752515.1 and WP_010718593.1 and WP_081183700.1) or WP_010752518.1 or WP_081183697.1.

D-Alanine metabolism
- L-Alanine <=> D-Alanine in the cytosol. alanine racemase (EC 5.1.1.1), encoded by WP_081183597.1 or WP_081181924.1.
- ATP + 2 D-Alanine => ADP + Phosphate + H+ + Ala-Ala in the cytosol. D-AlanineD-Alanine ligase (ADP-forming) (EC 6.3.2.4), encoded by WP_081183603.1.

Butanoate metabolism
- Acetoacetate + ATP + CoA => PPi + AMP + H+ + Acetoacetyl-CoA in the cytosol. Acetoacetate:CoA ligase (AMP-forming) (EC 6.2.1.16), encoded by WP_143353253.1.
- (2S)-2-hydroxy-2-methyl-3-oxobutanoate + H+ => (-)-acetoin + CO2 in the cytosol. (S)-2-Hydroxy-2-methyl-3-oxobutanoate carboxy-lyase (EC 4.1.1.5), encoded by WP_081184387.1.

aerobic respiration I (cytochrome c)
- NADH + H+ + Ubiquinone-8 => NAD + Ubiquinol-8 in the cytosol. dihydronicotinamide adenine dinucleotide-coenzyme Q reductase (EC 1.6.5.2, 1.6.5.3, 1.6.5.9), encoded by WP_081184380.1 or WP_081184391.1 or WP_081183594.1 or WP_081182495.1.

ophiobolin F biosynthesis
- Geranylgeranyl diphosphate + Isopentenyldiphosphate => pendp + PPi + H+ in the cytosol. geranylgeranyl-diphosphate:isopentenyl-diphosphate transtransferase (EC 2.5.1.81), encoded by WP_081184103.1 or WP_010750058.1.

enterobacterial common antigen biosynthesis
- UDP-N-acetylglucosamine + Undecaprenylphosphate <=> Undecaprenyl diphospho N-acetyl-glucosamine + UMP in the cytosol. UDP-N-acetyl-D-glucosamine:undecaprenyl-phosphate N-acetyl-D-glucosamine phosphotransferase (EC 2.7.8.33), encoded by WP_081182294.1.

Glycerolipid metabolism
- ATP + Glycerol => ADP + H+ + Glycerol-3-phosphate in the cytosol. ATP:glycerol 3-phosphotransferase (EC 2.7.1.30), encoded by WP_081184237.1.
- NAD + Glycerol <=> NADH + H+ + D-Glyceraldehyde in the cytosol. Glycerol:NAD+ oxidoreductase (EC 1.1.1.-, 1.1.1.1, 1.1.1.21), encoded by WP_081183549.1 or WP_081184189.1 or WP_081183615.1.

long-chain fatty acid activation
- ocdca + ATP + CoA => PPi + AMP + H+ + strcoa in the cytosol. acyl-coenzyme A ligase (EC 6.2.1.3), encoded by WP_143353253.1.
- Myristic acid + ATP + CoA => Myristoyl-CoA + PPi + AMP + H+ in the cytosol. acyl-coenzyme A ligase (EC 6.2.1.3), encoded by WP_143353253.1.

Lipopolysaccharide biosynthesis
- UDP-N-acetylglucosamine + H+ + HMA => UDP-3-O-(beta-hydroxymyristoyl)-N-acetylglucosamine + ACP in the cytosol. (R)-3-Hydroxytetradecanoly-[acyl-carrier-protein]:UDP-N-acetyl-glucosamine 3-O-(3-hydroxytetradecanoyl)transferase (EC 2.3.1.129), encoded by WP_005876288.1 or WP_010750776.1.

9-decynoate biosynthesis
- ATP + Decanoate + ACP => PPi + AMP + H+ + Decanoyl-ACP in the cytosol. acyl-[acyl-carrier-protein] synthetase  (n-C10:0) (EC 6.2.1.20), encoded by WP_005876288.1 or WP_010750776.1.

Valine, leucine and isoleucine biosynthesis
- Pyruvate + H+ + 2-Oxobutyrate => 2-Aceto-2-hydroxybutanoate + CO2 in the cytosol. pyruvate:2-oxobutanoate acetaldehydetransferase (decarboxylating) (EC 2.2.1.6), encoded by WP_081184385.1.
- 2-isopropyl-3-oxosuccinate + H+ => CO2 + 4MOP in the cytosol. 2-Oxo-4-methyl-3-carboxypentanoate decarboxylation, no gene assigned.

sedoheptulose bisphosphate bypass
- ATP + Sedoheptulose7-phosphate => ADP + H+ + Sedoheptulose 1,7-bisphosphate in the cytosol. ATP:Sedoheptulose 7-phosphate 1-phosphotransferase (EC 2.7.1.11), encoded by WP_010751347.1.

pentose phosphate pathway (oxidative branch) I
- NADP + D-glucose-6-phosphate <=> NADPH + H+ + 6-phospho-D-glucono-1-5-lactone in the cytosol. D-glucose-6-phosphate:NADP+ 1-oxidoreductase (EC 1.1.1.363, 1.1.1.49), encoded by WP_010751475.1.

pyruvate fermentation to acetate and lactate I
- NAD + CoA + Pyruvate => NADH + CO2 + Acetyl-CoA in the cytosol. pyruvate:NAD+ 2-oxidoreductase (CoA-acetylating) (EC 1.2.1.-, 1.2.1.M10, 1.2.4.1), encoded by WP_081181255.1 or WP_010751161.1 or WP_010751160.1 or WP_081205007.1.

S-methyl-5'-thioadenosine degradation III
- H2O + H+ + 5-Methylthioadenosine => 5'-Deoxy-5'-methylthioinosine + NH3 in the cytosol. S-methyl-5'-thioadenosine amidohydrolase (EC 3.5.4.31), encoded by WP_081183247.1.

Carotenoid biosynthesis
- FAD + 4,4'-Diaponeurosporene <=> (4E,6E,8E,10E,12E,14E,16E,18E,20E)-2,6,10,15,19,23-hexamethyltetracosa-2,4,6,8,10,12,14,16,18,20,22-undecaene + FADH2 in the cytosol. 4,4'-diapophytoene:FAD oxidoreductase (EC 1.3.8.2), encoded by WP_081184156.1.

UDP-N-acetyl-beta-L-fucosamine biosynthesis
- UDP-2-acetamido-2,6-dideoxy-beta-L-talose <=> UDP-2-acetamido-2,6-dideoxy-L-galactose(2-) in the cytosol. UDP-2-acetamido-2,6-dideoxy-beta-L-talose 2-epimerase (EC 5.1.3.28), encoded by WP_081184561.1.

Lysine degradation
- 2-Oxo-6-aminocaproate => delta1-Piperideine-2-carboxylate + H2O + H+ in the cytosol. 6-Amino-2-oxohexanoate cyclation, no gene assigned.

Tryptophan metabolism
- 2-Amino-3-carboxymuconate semialdehyde => H2O + Quinolinate in the cytosol. rxn02989, no gene assigned.

L-lysine degradation VII
- H2O2 + 2-Oxo-6-aminocaproate => 5-Aminopentanoate + H2O + CO2 in the cytosol. RXN-8243, no gene assigned.

Fatty Acid Degradation
- 2 Acetyl-CoA => CoA + Acetoacetyl-CoA in the cytosol. Acetyl-CoA:acetyl-CoA C-acetyltransferase (EC 2.3.1.9), no gene assigned.

poly(ribitol phosphate) wall teichoic acid biosynthesis I (B. subtilis)
- UDP-N-acetyl-D-mannosamine + Undecaprenyl diphospho N-acetyl-glucosamine => N-Acetyl-beta-D-mannosaminyl-1,4-N-acetyl-D- glucosaminyldiphosphoundecaprenol + UDP in the cytosol. UDP-N-acetyl-D-mannosamine:N-acetyl-beta-D-glucosaminyldiphosphoundecaprenol beta-1,4-N-acetylmannosaminyltransferase (EC 2.4.1.187), no gene assigned.

glycine betaine biosynthesis IV (from glycine)
- Dimethylglycine + S-Adenosyl-homocysteine + H+ => Sarcosine + S-Adenosyl-L-methionine in the cytosol. S-adenosyl-L-methionine:sarcosine N-methyltransferase (EC 2.1.1.-, 2.1.1.156, 2.1.1.157), no gene assigned.

pyridoxal 5'-phosphate biosynthesis II
- L-Glutamine + ribose-5-phosphate + Glyceraldehyde3-phosphate => 3 H2O + Phosphate + Pyridoxal phosphate + L-Glutamate + H+ in the cytosol. pyridoxal 5'-phosphate synthase (glutamine hydrolyzing) (EC 4.3.3.6), no gene assigned.

superpathway of bacteriochlorophyll a biosynthesis
- NADPH + 13(1)-Hydroxy-Mg-protoporphyrin IX 13-monomethyl ester => NADP + 4 H+ + 13(1)-Oxo-Mg-protoporphyrin IX 13-monomethyl ester in the cytosol. RXN-8798 (EC 1.14.13.-), no gene assigned.

dissimilatory sulfate reduction II (to thiosulfate)
- 2 an oxidized electron carrier + 3 H2O + H2S2O3 => 2 A(H2) + 3 H+ + 2 Sulfite in the cytosol. rxn46249_c0, no gene assigned.
- Sulfite + Trithionate + A(H2) => H2S2O3 + an oxidized electron carrier in the cytosol. R186-RXN, no gene assigned.

L-methionine biosynthesis I
- Dehydroalanine => 2-iminiopropanoate in the cytosol. rxn41492_c0, no gene assigned.
- H2O + 2-iminiopropanoate => NH3 + Pyruvate in the cytosol. rxn44493_c0, no gene assigned.

L-cysteine degradation II
- L-Cysteine => H+ + H2S + Dehydroalanine in the cytosol. rxn47875_c0, no gene assigned.